PRPP Biosynthesis (SMP0448119)

Organism: Actinobacillus pleuropneumoniae serovar 3 str. JL03
Category: Metabolite Pathway / Metabolic
Propagated by homology from SMP0000926

Summary:
The biosynthesis of phosphoribosyl pyrophosphate begins as a product of the pentose phosphate and D-ribose 5-phosphate interaction. When catalyzed with a phosphopentomutase, the product is a ribose 1-phosphate. Ribose 1-phosphate can interact spontaneously with ATP resulting in a release of hydrogen ion, ADP and a ribose 1,5-biphosphate. Ribose 1,5-biphosphate is then phosphorylated through a ribose 1,5-bisphosphokinase resulting in the release of ADP and phosphoribosyl pyrophosphate. Phosphoribosyl pyrophosphate will then participate in the purine nucleotides de novo biosynthesis pathway. Alternatively pentose phosphate and D-ribose 5-phosphate's interaction can be phosphorylated through an ATP driven ribose-phosphate diphosphokinase resulting in a release of a hydrogen ion, an AMP and a phosphoribosyl pyrophosphate which will again participate in the purine nucleotides de novo biosynthesis pathway.